One subsystem of Gut microbiome atlas model msp_0574c, a genome-scale metabolic model of Fusobacterium necrophorum (metagenomic species pangenome msp_0574c): 47 reactions.
The model file names no subsystems; reactions are grouped by the subsystem or pathway that their identifiers have in BiGG, VMH, KEGG or MetaCyc, so a group may be only a fragment of its pathway.

- ATP + 2'-Deoxy-5-hydroxymethylcytidine-5'-diphosphate <-> ADP + 2'-Deoxy-5-hydroxymethylcytidine-5'-triphosphate in the cytosol. rxn00107 (EC 2.7.4.6), no gene assigned.
- ATP + UDP <-> ADP + UTP in the cytosol. ATP:nucleoside-diphosphate phosphatransferase (EC 2.7.4.6), no gene assigned.
- UTP + Cytidine -> UDP + CMP in the cytosol. UTP:cytidine 5'-phosphotransferase (EC 2.7.1.48), no gene assigned.
- H2O + ATP + L-Glutamine + UTP -> ADP + Phosphate + L-Glutamate + CTP + 2 H+ in the cytosol. UTP:ammonia ligase(ADP-forming) (EC 6.3.4.2), no gene assigned.
- ATP + CDP <-> ADP + CTP in the cytosol. ATP:nucleoside-diphosphate phosphatransferase (EC 2.7.4.6), no gene assigned.
- UTP + Uridine -> UDP + UMP in the cytosol. UTP:uridine 5'-phosphotransferase (EC 2.7.1.48), no gene assigned.
- ATP + UMP <-> ADP + UDP in the cytosol. ATP:nucleoside-phosphate phosphotransferase (EC 2.7.4.4, 2.7.4.14, 2.7.4.22, 2.7.4.-), no gene assigned.
- H2O + UMP -> Phosphate + H+ + Uridine in the cytosol. Uridine 5'-monophosphate phosphohydrolase (EC 3.1.3.5, 3.1.3.5), no gene assigned.
- ATP + Uridine -> ADP + UMP in the cytosol. ATP:uridine 5'-phosphotransferase (EC 2.7.1.48), no gene assigned.
- H+ + Orotidylic acid <-> CO2 + UMP in the cytosol. Orotidine-5'-phosphate carboxy-lyase (EC 4.1.1.23), no gene assigned.
- GTP + Uridine -> GDP + UMP in the cytosol. GTP:uridine 5'-phosphotransferase (EC 2.7.1.48), no gene assigned.
- ITP + Uridine -> IDP + UMP in the cytosol. ITP:uridine 5'-phosphotransferase (EC 2.7.1.48), no gene assigned.
- Phosphate + H+ + Uridine <-> Uracil + Ribose 1-phosphate in the cytosol. Uridine:orthophosphate ribosyltransferase (EC 2.4.2.2, 2.4.2.3), no gene assigned.
- Uracil + PRPP -> PPi + UMP in the cytosol. UMP:pyrophosphate phosphoribosyltransferase (EC 2.4.2.9), no gene assigned.
- Phosphate + H+ + Deoxyuridine <-> Uracil + deoxyribose-1-phosphate in the cytosol. deoxyuridine:orthophosphate 2-deoxy-D-ribosyltransferase (EC 2.4.2.1, 2.4.2.4, 2.4.2.23, 2.4.2.2), no gene assigned.
- dGTP + Uridine -> UMP + dGDP in the cytosol. dGTP:uridine 5'-phosphotransferase (EC 2.7.1.48), no gene assigned.
- Uridine + dUTP -> UMP + dUDP in the cytosol. dUTP:uridine 5'-phosphotransferase (EC 2.7.1.48), no gene assigned.
- ATP + dUMP <-> ADP + dUDP in the cytosol. ATP:dTMP phosphotransferase (EC 2.7.4.4, 2.7.4.9), no gene assigned.
- ATP + dUDP <-> ADP + dUTP in the cytosol. ATP:nucleoside-diphosphate phosphatransferase (EC 2.7.4.6), no gene assigned.
- H2O + dUTP -> PPi + dUMP in the cytosol. dUTP nucleotidohydrolase (EC 3.6.1.19, 3.6.1.23), no gene assigned.
- H2O + dUMP -> Phosphate + H+ + Deoxyuridine in the cytosol. 5'-nucleotidase (dUMP) (EC 3.1.3.5, 3.1.3.5), no gene assigned.
- ATP + Deoxyuridine -> ADP + dUMP in the cytosol. ATP:deoxyuridine 5'-phosphotransferase (EC 2.7.1.21), no gene assigned.
- dUTP + Cytidine -> CMP + dUDP in the cytosol. dUTP:cytidine 5'-phosphotransferase (EC 2.7.1.48), no gene assigned.
- UTP + trdrd -> H2O + dUTP + trdox in the cytosol. Ribonucleotide reductase: UTP (EC 1.17.4.2), no gene assigned.
- H2O + CMP -> Phosphate + H+ + Cytidine in the cytosol. Cytidine-5'-monophosphate phosphohydrolase (EC 3.1.3.5, 3.1.3.5), no gene assigned.
- ATP + Cytidine -> ADP + CMP in the cytosol. ATP:cytidine 5'-phosphotransferase (EC 2.7.1.48), no gene assigned.
- GTP + Cytidine -> GDP + CMP in the cytosol. GTP:cytidine 5'-phosphotransferase (EC 2.7.1.48), no gene assigned.
- ITP + Cytidine -> CMP + IDP in the cytosol. ITP:cytidine 5'-phosphotransferase (EC 2.7.1.48), no gene assigned.
- H2O + H+ + Cytidine -> NH3 + Uridine in the cytosol. Cytidine aminohydrolase (EC 3.5.4.5), no gene assigned.
- dGTP + Cytidine -> CMP + dGDP in the cytosol. dGTP:cytidine 5'-phosphotransferase (EC 2.7.1.48), no gene assigned.
- ATP + CMP <-> ADP + CDP in the cytosol. ATP:CMP phosphotransferase (EC 2.7.4.14), no gene assigned.
- H2O + 2 ATP + L-Glutamine + H2CO3 -> 2 ADP + Phosphate + L-Glutamate + H+ + Carbamoylphosphate in the cytosol. Carbon-dioxide:L-glutamine amido-ligase (ADP-forming, (EC 6.3.5.5), no gene assigned.
- L-Aspartate + Carbamoylphosphate -> Phosphate + 2 H+ + N-Carbamoyl-L-aspartate in the cytosol. Carbamoyl-phosphate:L-aspartate carbamoyltransferase (EC 2.1.3.2), no gene assigned.
- H2O + S-Dihydroorotate <-> H+ + N-Carbamoyl-L-aspartate in the cytosol. (S)-Dihydroorotate amidohydrolase (EC 3.5.2.3), no gene assigned.
- NADH + H+ + Orotate -> NAD + S-Dihydroorotate in the cytosol. (S)-Dihydroorotate:(acceptor) oxidoreductase (EC 1.3.1.14, 1.3.99.11, 1.3.3.2), no gene assigned.
- PRPP + Orotate -> PPi + Orotidylic acid in the cytosol. Orotidine-5'-phosphate:pyrophosphate phosphoribosyltransferase (EC 2.4.2.10), no gene assigned.
- ATP + dTMP <-> ADP + dTDP in the cytosol. ATP:dTMP phosphotransferase (EC 2.7.4.12, 2.7.4.9), no gene assigned.
- H2O + Hydrouracil -> H+ + 3-Ureidopropanoate in the cytosol. 5,6-Dihydrouracil amidohydrolase (EC 3.5.2.2), no gene assigned.
- H2O + H+ + Deoxycytidine -> NH3 + Deoxyuridine in the cytosol. Deoxycytidine aminohydrolase (EC 3.5.4.14, 3.5.4.5), no gene assigned.
- H2O + Dihydrothymine -> H+ + 3-Ureidoisobutyrate in the cytosol. 5,6-Dihydrothymine amidohydrolase (EC 3.5.2.2), no gene assigned.
- ATP + Pseudouridine -> ADP + Pseudouridine 5'-phosphate in the cytosol. ATP:pseudouridine 5'-phosphotransferase (EC 2.7.1.83), no gene assigned.
- H2O + 2',3'-Cyclic UMP -> 3'-UMP in the cytosol. 2',3'-Cyclic UMP 3'-nucleotidohydrolase (EC 3.1.4.16), no gene assigned.
- H2O + 3'-UMP -> Phosphate + H+ + Uridine in the cytosol. Uridine 3'-monophosphate phosphohydrolase (EC 3.1.3.6), no gene assigned.
- H2O + 2',3'-Cyclic CMP -> 3'-CMP in the cytosol. 2',3'-Cyclic CMP 3'-nucleotidohydrolase (EC 3.1.4.16), no gene assigned.
- H2O + 3'-CMP -> Phosphate + H+ + Cytidine in the cytosol. Cytidine 3'-phosphate phosphohydrolase (EC 3.1.3.6), no gene assigned.
- NADP + trdrd -> NADPH + H+ + trdox in the cytosol. TRDR (EC 1.6.4.5, 1.8.1.9), no gene assigned.
- UDP + trdrd -> H2O + dUDP + trdox in the cytosol. 2'-Deoxyuridine 5'-diphosphate:oxidized-thioredoxin (EC 1.17.4.1), no gene assigned.

Subsystem: Pyrimidine metabolism